Micrococcus_SEED_model (itsamit/GCM): Pentose phosphate pathway
Organism: Micrococcus luteus
8 reactions and 9 genes.
The model file names no subsystems; reactions are grouped by the subsystem or pathway that their identifiers have in BiGG, VMH, KEGG or MetaCyc, so a group may be only a fragment of its pathway.

1. 2 deoxy D ribose 5 phosphate acetaldehyde lyase D glyceraldehyde 3 phosphate forming, EC 4.1.2.4
   deoxyribose-5-phosphate ⇌ Acetaldehyde + Glyceraldehyde3-phosphate  (cytosol_0)
   Genes: fig|6666666.1000594.peg.317

2. sedoheptulose 7 phosphate D glyceraldehyde 3 phosphate glyceronetransferase, EC 2.2.1.2
   Glyceraldehyde3-phosphate + Sedoheptulose7-phosphate ⇌ D-fructose-6-phosphate + D-Erythrose4-phosphate  (cytosol_0)
   Genes: fig|6666666.1000594.peg.2145

3. Sedoheptulose 7 phosphate D glyceraldehyde 3 phosphate glycolaldehyde transferase, EC 2.2.1.1
   Glyceraldehyde3-phosphate + Sedoheptulose7-phosphate ⇌ ribose-5-phosphate + D-Xylulose5-phosphate  (cytosol_0)
   Genes: fig|6666666.1000594.peg.2144 or fig|6666666.1000594.peg.99

4. ATP D ribose 5 phosphate diphosphotransferase, EC 2.7.6.1
   ATP + ribose-5-phosphate ⇌ AMP + H+ + PRPP  (cytosol_0)
   Genes: fig|6666666.1000594.peg.329

5. D-Ribulose-5-phosphate 3-epimerase, EC 5.1.3.1
   D-Ribulose5-phosphate ⇌ D-Xylulose5-phosphate  (cytosol_0)
   Genes: fig|6666666.1000594.peg.2218

6. 6-Phospho-D-gluconate:NADP+ 2-oxidoreductase (decarboxylating), EC 1.1.1.351, 1.1.1.44
   NADP + 6-Phospho-D-gluconate → NADPH + CO2 + D-Ribulose5-phosphate  (cytosol_0)
   Genes: fig|6666666.1000594.peg.2352

7. D ribose 5 phosphate aldose ketose isomerase, EC 5.3.1.6
   D-Ribulose5-phosphate → ribose-5-phosphate  (cytosol_0)
   Genes: unknown gene

8. beta-D-Glucose-6-phosphate:NADP+ 1-oxoreductase, EC 1.1.1.49
   NADP + beta-D-Glucose ⇌ NADPH + H+ + 6-phospho-D-glucono-1-5-lactone  (cytosol_0)
   Genes: fig|6666666.1000594.peg.2147 or fig|6666666.1000594.peg.1484

Genes: fig|6666666.1000594.peg.2218, fig|6666666.1000594.peg.2145, fig|6666666.1000594.peg.317, fig|6666666.1000594.peg.329, fig|6666666.1000594.peg.2352, fig|6666666.1000594.peg.2144, fig|6666666.1000594.peg.99, fig|6666666.1000594.peg.2147, fig|6666666.1000594.peg.1484